Cofactor and Prosthetic Group Biosynthesis in Pseudomonas putida KT2440
Subsystem of m9-EX_glc_e7.44-osmotic_stress_7minContext_Model (extrevaro/e-merlin), a genome-scale metabolic model of Pseudomonas putida KT2440. It holds 107 reactions and 111 genes.
The model file names no subsystems; reactions are grouped by the subsystem or pathway that their identifiers have in BiGG, VMH, KEGG or MetaCyc, so a group may be only a fragment of its pathway.

1. 4-amino-2-methyl-5-phosphomethylpyrimidine synthetase
   5-amino-1-(5-phospho-D-ribosyl)imidazole + H2O + NAD+ -> 4-Amino-2-methyl-5-phosphomethylpyrimidine + 2 Formate + 3 H+ + NADH  (cytosol)
   Genes: PP_4922

2. Phosphomethylpyrimidine kinase, EC 2.7.4.7
   4-Amino-2-methyl-5-phosphomethylpyrimidine + ATP C10H12N5O13P3 -> 2-Methyl-4-amino-5-hydroxymethylpyrimidine diphosphate + ADP C10H12N5O10P2  (cytosol)
   Genes: PP_4782

3. Thiamine-phosphate diphosphorylase, EC 2.5.1.3
   2-Methyl-4-amino-5-hydroxymethylpyrimidine diphosphate + 4-Methyl-5-(2-phosphoethyl)-thiazole + H+ -> Diphosphate + Thiamin monophosphate  (cytosol)
   Genes: PP_4783

4. Thiamine-phosphate kinase, EC 2.7.4.16
   ATP C10H12N5O13P3 + Thiamin monophosphate -> ADP C10H12N5O10P2 + Thiamine diphosphate  (cytosol)
   Genes: PP_0519

5. L-aspartate oxidase
   L-Aspartate + Ubiquinone-8 -> H+ + Iminoaspartate + Ubiquinol-8  (cytosol)
   Genes: PP_1426

6. Quinolinate synthase, EC 2.5.1.72
   Dihydroxyacetone phosphate + Iminoaspartate -> 2 H2O + Phosphate + Quinolinate  (cytosol)
   Genes: PP_1231

7. Nicotinate-nucleotide diphosphorylase (carboxylating), EC 2.4.2.19
   2 H+ + 5-Phospho-alpha-D-ribose 1-diphosphate + Quinolinate -> CO2 + Nicotinate D-ribonucleotide + Diphosphate  (cytosol)
   Genes: PP_0787

8. Cob(I)alamin adenosyltransferase, EC 2.5.1.17
   ATP C10H12N5O13P3 + Cob(I)alamin + H+ <-> Adenosylcobalamin + Inorganic triphosphate  (cytosol)
   Genes: PP_1672

9. Glutathione synthetase, EC 6.3.2.3
   ATP C10H12N5O13P3 + Gamma-L-Glutamyl-L-cysteine + Glycine -> ADP C10H12N5O10P2 + H+ + Reduced glutathione + Phosphate  (cytosol)
   Genes: PP_4993

10. GTP cyclohydrolase I, EC 3.5.4.16
   GTP C10H12N5O14P3 + H2O -> 2-Amino-4-hydroxy-6-(erythro-1,2,3-trihydroxypropyl)dihydropteridine triphosphate + Formate + H+  (cytosol)
   Genes: PP_1823 or PP_2512 or PP_3324

11. Dihydroneopterin triphosphate pyrophosphatase, EC 3.6.1.67
   2-Amino-4-hydroxy-6-(erythro-1,2,3-trihydroxypropyl)dihydropteridine triphosphate + H2O -> Dihydroneopterin monophosphate + H+ + Diphosphate  (cytosol)

12. Dihydroneopterin monophosphate dephosphorylase, EC 3.6.1, 3.6.1.-
   Dihydroneopterin monophosphate + H2O -> Dihydroneopterin + Phosphate  (cytosol)

13. Dihydroneopterin epimerase
   Dihydroneopterin <-> Dihydromonapterin  (cytosol)
   Genes: PP_0392

14. Dihydromonapterin reductase
   Dihydromonapterin + H+ + NADPH -> NADP+ + Tetrahydromonapterin  (cytosol)
   Genes: PP_4632

15. GTP cyclohydrolase II (25drapp), EC 3.5.4.25
   GTP C10H12N5O14P3 + 3 H2O -> 2,5-Diamino-6-(ribosylamino)-4-(3H)-pyrimidinone 5'-phosphate + Formate + 2 H+ + Diphosphate  (cytosol)
   Genes: PP_0516 or PP_0522 or PP_3813

16. Diaminohydroxyphosphoribosylaminopryrimidine deaminase (25drapp), EC 3.5.4.26
   2,5-Diamino-6-(ribosylamino)-4-(3H)-pyrimidinone 5'-phosphate + H+ + H2O -> 5-Amino-6-(5'-phosphoribosylamino)uracil + Ammonium  (cytosol)
   Genes: PP_0514

17. 5-amino-6-(5-phosphoribosylamino)uracil reductase, EC 1.1.1.193
   5-Amino-6-(5'-phosphoribosylamino)uracil + H+ + NADPH -> 5-Amino-6-(5'-phosphoribitylamino)uracil + NADP+  (cytosol)
   Genes: PP_0514

18. Pyrimidine phosphatase, EC 3.1.3.-, 3.1.3.104
   5-Amino-6-(5'-phosphoribitylamino)uracil + H2O -> 4-(1-D-Ribitylamino)-5-aminouracil + Phosphate  (cytosol)

19. Riboflavin synthase, EC 2.5.1.78, 2.5.1.9
   4-(1-D-Ribitylamino)-5-aminouracil + 3,4-dihydroxy-2-butanone 4-phosphate -> 6,7-Dimethyl-8-(1-D-ribityl)lumazine + 2 H2O + Phosphate  (cytosol)
   Genes: PP_0515 or PP_2916

20. Riboflavin synthase, EC 2.5.1.9
   2 6,7-Dimethyl-8-(1-D-ribityl)lumazine -> 4-(1-D-Ribitylamino)-5-aminouracil + Riboflavin C17H20N4O6  (cytosol)
   Genes: PP_0517

21. Riboflavin kinase, EC 2.7.1.26
   ATP C10H12N5O13P3 + Riboflavin C17H20N4O6 -> ADP C10H12N5O10P2 + FMN C17H19N4O9P + H+  (cytosol)
   Genes: PP_0602

22. FMN adenylyltransferase, EC 2.7.7.2
   ATP C10H12N5O13P3 + FMN C17H19N4O9P + H+ -> FAD + Diphosphate  (cytosol)
   Genes: PP_0602

23. FMN reductase, EC 1.5.1.-, 1.5.1.36, 1.5.1.39
   FMN C17H19N4O9P + H+ + NADH -> Reduced FMN + NAD+  (cytosol)
   Genes: PP_2764 or PP_4646

24. ISC [4Fe-4S] Transfer
   4 H+ + IscU with bound [4Fe-4S] cluster -> [4Fe-4S] iron-sulfur cluster + IscU scaffold protein  (cytosol)
   Genes: PP_0843 and PP_0844

25. Lipoate synthase
   [4Fe-4S] iron-sulfur cluster + 2 S-Adenosyl-L-methionine + H+ + NAD+ + Octanoate (protein bound) -> [2Fe-2S] iron-sulfur cluster + 2 5'-Deoxyadenosine + 2 Fe2+ + Lipoate (protein bound) + 2 L-Methionine + NADH  (cytosol)
   Genes: PP_4800

26. Biotin synthase
   [2Fe-2S] iron-sulfur cluster + S-Adenosyl-L-methionine + Dethiobiotin -> [2Fe-1S] desulfurated iron-sulfur cluster + Biotin + 5'-Deoxyadenosine + H+ + L-Methionine  (cytosol)
   Genes: PP_0362

27. ISC [2Fe-2S] regeneration
   [2Fe-1S] desulfurated iron-sulfur cluster + IscS with bound sulfur + IscU scaffold protein -> 4 H+ + IscS sulfur acceptor protein + IscU with bound [2Fe-2S] cluster  (cytosol)
   Genes: (PP_0842 and PP_0843) or (PP_0843 and PP_2435)

28. ISC Cysteine desulfuration
   L-Cysteine + IscS sulfur acceptor protein -> L-Alanine + IscS with bound sulfur  (cytosol)
   Genes: PP_0842 or PP_2435

29. 8-amino-7-oxononanoate synthase, EC 2.3.1.47
   L-Alanine + Pimeloyl-[acyl-carrier protein] -> 8-Amino-7-oxononanoate + Acyl carrier protein + CO2  (cytosol)
   Genes: PP_0363

30. Adenosylmethionine-8-amino-7-oxononanoate transaminase, EC 2.6.1.62
   8-Amino-7-oxononanoate + S-Adenosyl-L-methionine <-> S-Adenosyl-4-methylthio-2-oxobutanoate + 7,8-Diaminononanoate  (cytosol)
   Genes: PP_4984

31. Dethiobiotin synthase, EC 6.3.3.3
   ATP C10H12N5O13P3 + CO2 + 7,8-Diaminononanoate -> ADP C10H12N5O10P2 + Dethiobiotin + 3 H+ + Phosphate  (cytosol)
   Genes: PP_0366

32. MoaD sulfuration (nadh, assumed)
   IscS with bound sulfur + MoaD Protein with bound AMP + NADH -> AMP C10H12N5O7P + IscS sulfur acceptor protein + MoaD Protein with thiocarboxylate + NAD+  (cytosol)
   Genes: (PP_0842 and PP_1293) or (PP_1293 and PP_2435)

33. Molybdopterin synthase
   Cyclic pyranopterin monophosphate + Copper + 2 MoaD Protein with thiocarboxylate -> 5 H+ + 2 MoaD Protein with carboxylate + Molybdopterin  (cytosol)
   Genes: PP_1293 and PP_1294

34. Molybdopterin synthase sulfurylase
   ATP C10H12N5O13P3 + H+ + MoaD Protein with carboxylate -> MoaD Protein with bound AMP + Diphosphate  (cytosol)
   Genes: PP_0735

35. Molybdopterin adenylyltransferase, EC 2.7.7.75
   ATP C10H12N5O13P3 + H+ + Molybdopterin -> Adenylated molybdopterin + Diphosphate  (cytosol)
   Genes: PP_2122 or PP_4600

36. Molybdenum cofactor synthase
   2 H+ + Molybdate + Adenylated molybdopterin -> AMP C10H12N5O7P + Copper + H2O + Molybdenum cofactor  (cytosol)
   Genes: PP_2123

37. Molybdopterin guanine dinucleotide synthase
   H+ + GTP C10H12N5O14P3 + Molybdenum cofactor -> Molybdopterin guanine dinucleotide + Diphosphate  (cytosol)
   Genes: PP_3457

38. Bis-molybdenum cofactor synthase
   Molybdenum cofactor + Adenylated molybdopterin -> AMP C10H12N5O7P + Bis-molybdenum cofactor + Copper  (cytosol)
   Genes: PP_2123

39. Bis-molybdopterin guanine dinucleotide synthase (single GDP)
   Bis-molybdenum cofactor + H+ + GTP C10H12N5O14P3 -> Bis-molybdopterin mono-guanine dinucleotide + Diphosphate  (cytosol)
   Genes: PP_3457

40. Bis-molybdopterin guanine dinucleotide synthase
   Bis-molybdopterin mono-guanine dinucleotide + H+ + GTP C10H12N5O14P3 -> Bis-molybdopterin guanine dinucleotide + Diphosphate  (cytosol)
   Genes: PP_3457

41. ISC [2Fe-2S] Transfer
   4 H+ + IscU with bound [2Fe-2S] cluster -> [2Fe-2S] iron-sulfur cluster + IscU scaffold protein  (cytosol)
   Genes: PP_0843 and PP_0844

42. 5'-deoxyadenosine nuclosidase
   5'-Deoxyadenosine + H2O -> 5'-deoxyribose + Adenine  (cytosol)

43. Ferrochelatase, EC 4.99.1.1
   Fe2+ + Protoporphyrin -> 2 H+ + Protoheme C34H30FeN4O4  (cytosol)
   Genes: PP_0744

44. Heme O synthase, EC 2.5.1.-
   Farnesyl diphosphate + H2O + Protoheme C34H30FeN4O4 -> Heme O C49H56FeN4O5 + Diphosphate  (cytosol)
   Genes: PP_0110 or PP_0816

45. Sirohydrochlorin ferrochelatase, EC 4.99.1.4
   Fe2+ + Sirohydrochlorin -> 3 H+ + Siroheme C42H36FeN4O16  (cytosol)
   Genes: PP_3999

46. Lipoyl(octanoyl) transferase
   H+ + Octanoyl-ACP (n-C8:0ACP) -> Acyl carrier protein + Octanoate (protein bound)  (cytosol)
   Genes: PP_4801

47. Malonyl-CoA methyltransferase
   S-Adenosyl-L-methionine + Malonyl CoA C24H33N7O19P3S -> S-Adenosyl-L-homocysteine + Malonyl-CoA methyl ester  (cytosol)
   Genes: PP_0365

48. 3-Oxo-glutaryl-[ACP] methyl ester synthase
   H+ + Malonyl-CoA methyl ester + Malonyl-[acyl-carrier protein] -> CO2 + CoA + 3-Oxo-glutaryl-[acyl-carrier protein] methyl ester  (cytosol)
   Genes: PP_4379 or PP_4545

49. 3-Oxo-glutaryl-[ACP] methyl ester reductase
   H+ + NADPH + 3-Oxo-glutaryl-[acyl-carrier protein] methyl ester -> 3-Hydroxyglutaryl-[acyl-carrier protein] methyl ester + NADP+  (cytosol)
   Genes: PP_1914

50. 3-Oxo-glutaryl-[ACP] methyl ester dehydratase, EC 4.2.1.59
   3-Hydroxyglutaryl-[acyl-carrier protein] methyl ester -> Enoylglutaryl-[acyl-carrier protein] methyl ester + H2O  (cytosol)
   Genes: PP_1602

51. Enoylglutaryl-[ACP] methyl ester reductase, EC 1.3.1.10
   Enoylglutaryl-[acyl-carrier protein] methyl ester + H+ + NADPH -> Glutaryl-[acyl-carrier protein] methyl ester + NADP+  (cytosol)

52. 3-Oxo-pimeloyl-[ACP] methyl ester synthase
   H+ + Glutaryl-[acyl-carrier protein] methyl ester + Malonyl-[acyl-carrier protein] -> Acyl carrier protein + CO2 + 3-Oxo-pimeloyl-[acyl-carrier protein] methyl ester  (cytosol)
   Genes: PP_4175

53. 3-Oxo-pimeloyl-[ACP] methyl ester reductase
   H+ + NADPH + 3-Oxo-pimeloyl-[acyl-carrier protein] methyl ester -> 3-Hydroxypimeloyl-[acyl-carrier protein] methyl ester + NADP+  (cytosol)
   Genes: PP_1914

54. 3-Oxo-pimeloyl-[ACP] methyl ester dehydratase, EC 4.2.1.59
   3-Hydroxypimeloyl-[acyl-carrier protein] methyl ester -> Enoylpimeloyl-[acyl-carrier protein] methyl ester + H2O  (cytosol)
   Genes: PP_1602

55. Enoylpimeloyl-[ACP] methyl ester reductase, EC 1.3.1.10
   Enoylpimeloyl-[acyl-carrier protein] methyl ester + H+ + NADPH -> NADP+ + Pimeloyl-[acyl-carrier protein] methyl ester  (cytosol)

56. Pimeloyl-[ACP] methyl ester esterase, EC 3.1.1.85
   H2O + Pimeloyl-[acyl-carrier protein] methyl ester -> Methanol + Pimeloyl-[acyl-carrier protein]  (cytosol)
   Genes: PP_0364

57. 2C-methyl-D-erythritol 2,4 cyclodiphosphate dehydratase
   2-C-methyl-D-erythritol 2,4-cyclodiphosphate + 2 Flavodoxin reduced + H+ -> 2 Flavodoxin semi oxidized + 1-hydroxy-2-methyl-2-(E)-butenyl 4-diphosphate + H2O  (cytosol)
   Genes: PP_0853 and PP_1625

58. 1-hydroxy-2-methyl-2-(E)-butenyl 4-diphosphate reductase (dmpp), EC 1.17.1.2
   H+ + 1-hydroxy-2-methyl-2-(E)-butenyl 4-diphosphate + NADH -> Dimethylallyl diphosphate + H2O + NAD+  (cytosol)
   Genes: PP_0606

59. Dimethylallyltranstransferase, EC 2.5.1.1
   Dimethylallyl diphosphate + Isopentenyl diphosphate -> Geranyl diphosphate + Diphosphate  (cytosol)
   Genes: PP_0528

60. Geranyltranstransferase, EC 2.5.1.10
   Isopentenyl diphosphate + Geranyl diphosphate -> Farnesyl diphosphate + Diphosphate  (cytosol)
   Genes: PP_0528

61. Octaprenyl pyrophosphate synthase, EC 2.5.1.90
   Farnesyl diphosphate + 5 Isopentenyl diphosphate -> All-trans-Octaprenyl diphosphate + 5 Diphosphate  (cytosol)
   Genes: PP_0687

62. Hydroxybenzoate octaprenyltransferase, EC 2.5.1.39
   4-Hydroxybenzoate + All-trans-Octaprenyl diphosphate -> 3-Octaprenyl-4-hydroxybenzoate + Diphosphate  (cytosol)
   Genes: PP_5318

63. Octaprenyl-hydroxybenzoate decarboxylase, EC 4.1.1.98
   3-Octaprenyl-4-hydroxybenzoate + H+ -> 2-Octaprenylphenol + CO2  (cytosol)
   Genes: PP_0548 or PP_5213

64. 2-Octaprenylphenol hydroxylase
   2-Octaprenylphenol + 0.5 O2 -> 2-Octaprenyl-6-hydroxyphenol  (cytosol)
   Genes: PP_5013

65. 2-octaprenyl-6-hydroxyphenol methylase, EC 2.1.1.222
   2-Octaprenyl-6-hydroxyphenol + S-Adenosyl-L-methionine -> 2-Octaprenyl-6-methoxyphenol + S-Adenosyl-L-homocysteine + H+  (cytosol)
   Genes: PP_1765

66. 2-octaprenyl-6-methoxyphenol hydroxylase
   2-Octaprenyl-6-methoxyphenol + 0.5 O2 -> 2-Octaprenyl-6-methoxy-1,4-benzoquinol  (cytosol)
   Genes: PP_5199

67. 2-Octaprenyl-6-methoxy-benzoquinol methylase, EC 2.1.1.201
   2-Octaprenyl-6-methoxy-1,4-benzoquinol + S-Adenosyl-L-methionine -> 2-Octaprenyl-3-methyl-6-methoxy- 1,4-benzoquinol + S-Adenosyl-L-homocysteine + H+  (cytosol)
   Genes: PP_5011

68. 2-Octaprenyl-3-methyl-6-methoxy-1,4-benzoquinol hydroxylase
   2-Octaprenyl-3-methyl-6-methoxy- 1,4-benzoquinol + 0.5 O2 -> 2-Octaprenyl-3-methyl-5-hydroxy-6-methoxy-1,4-benzoquinol  (cytosol)
   Genes: PP_0427 or PP_5197

69. 3-Dimethylubiquinonol 3-methyltransferase, EC 2.1.1.64
   2-Octaprenyl-3-methyl-5-hydroxy-6-methoxy-1,4-benzoquinol + S-Adenosyl-L-methionine -> S-Adenosyl-L-homocysteine + H+ + Ubiquinol-8  (cytosol)
   Genes: PP_1765

70. Undecaprenyl diphosphate synthase, EC 2.5.1, 2.5.1.31, 2.5.1.
   Farnesyl diphosphate + 8 Isopentenyl diphosphate -> 8 Diphosphate + Undecaprenyl diphosphate  (cytosol)
   Genes: PP_1595

71. 1-hydroxy-2-methyl-2-(E)-butenyl 4-diphosphate reductase (ipdp), EC 1.17.1.2
   H+ + 1-hydroxy-2-methyl-2-(E)-butenyl 4-diphosphate + NADH -> Isopentenyl diphosphate + H2O + NAD+  (cytosol)
   Genes: PP_0606

72. 3-methyl-2-oxobutanoate hydroxymethyltransferase, EC 2.1.2.11
   3-Methyl-2-oxobutanoate + H2O + 5,10-Methylenetetrahydrofolate -> 2-Dehydropantoate + 5,6,7,8-Tetrahydrofolate  (cytosol)
   Genes: PP_4699

73. 2-dehydropantoate 2-reductase, EC 1.1.1.169
   2-Dehydropantoate + H+ + NADPH -> NADP+ + (R)-Pantoate  (cytosol)
   Genes: PP_1351 or PP_2325 or PP_2998

74. Pantothenate synthase, EC 6.3.2.1
   ATP C10H12N5O13P3 + Beta-Alanine + (R)-Pantoate -> AMP C10H12N5O7P + H+ + (R)-Pantothenate + Diphosphate  (cytosol)
   Genes: PP_4700

75. Pantothenate kinase, EC 2.7.1.33
   ATP C10H12N5O13P3 + (R)-Pantothenate -> D-4'-Phosphopantothenate + ADP C10H12N5O10P2 + H+  (cytosol)
   Genes: PP_0438

76. Phosphopantothenate-cysteine ligase, EC 6.3.2.5
   D-4'-Phosphopantothenate + L-Cysteine + CTP C9H12N3O14P3 -> N-((R)-4-Phosphopantothenoyl)-L-cysteine + CMP C9H12N3O8P + H+ + Diphosphate  (cytosol)
   Genes: PP_5285

77. Phosphopantothenoylcysteine decarboxylase, EC 4.1.1.36
   N-((R)-4-Phosphopantothenoyl)-L-cysteine + H+ -> CO2 + Pantetheine 4'-phosphate  (cytosol)
   Genes: PP_5285

78. Dihydrofolate reductase, EC 1.5.1.3
   7,8-Dihydrofolate + H+ + NADPH <-> NADP+ + 5,6,7,8-Tetrahydrofolate  (cytosol)
   Genes: PP_5132

79. NAD kinase, EC 2.7.1.23
   ATP C10H12N5O13P3 + NAD+ -> ADP C10H12N5O10P2 + H+ + NADP+  (cytosol)
   Genes: PP_2012

80. NAD synthase (nh3), EC 6.3.1.5, 6.3.5.1
   ATP C10H12N5O13P3 + Deamino-NAD+ + Ammonium -> AMP C10H12N5O7P + H+ + NAD+ + Diphosphate  (cytosol)
   Genes: PP_4869

81. 4-amino-4-deoxychorismate synthase, EC 2.6.1.85
   Chorismate + L-Glutamine -> 4-amino-4-deoxychorismate + L-Glutamate  (cytosol)
   Genes: PP_2329

82. 4-aminobenzoate synthase, EC 4.1.3.38
   4-amino-4-deoxychorismate -> 4-Aminobenzoate + H+ + Pyruvate  (cytosol)
   Genes: PP_1917

83. 1-deoxy-D-xylulose 5-phosphate synthase, EC 2.2.1.7
   Glyceraldehyde 3-phosphate + H+ + Pyruvate -> CO2 + 1-deoxy-D-xylulose 5-phosphate  (cytosol)
   Genes: PP_0527

84. Pyridoxine 5'-phosphate synthase
   1-deoxy-D-xylulose 5-phosphate + NAD+ + O-Phospho-4-hydroxy-L-threonine -> CO2 + H+ + 2 H2O + NADH + Pyridoxine 5'-phosphate + Phosphate  (cytosol)
   Genes: PP_0402 and PP_1436

85. Pyridoxine 5'-phosphate oxidase, EC 1.4.3.5
   O2 + Pyridoxine 5'-phosphate -> Hydrogen peroxide + Pyridoxal 5'-phosphate  (cytosol)
   Genes: PP_1129

86. Thiazole phosphate synthesis
   ATP C10H12N5O13P3 + L-Cysteine + 1-deoxy-D-xylulose 5-phosphate + L-Tyrosine -> 4-Hydroxy-benzyl alcohol + 4-Methyl-5-(2-phosphoethyl)-thiazole + L-Alanine + AMP C10H12N5O7P + CO2 + H+ + H2O + Diphosphate  (cytosol)
   Genes: (PP_0842 and PP_5045 and PP_5104 and PP_5105) or (PP_2435 and PP_5045 and PP_5104 and PP_5105)

87. 1-deoxy-D-xylulose reductoisomerase, EC 1.1.1.267
   1-deoxy-D-xylulose 5-phosphate + H+ + NADPH -> 2-C-methyl-D-erythritol 4-phosphate + NADP+  (cytosol)
   Genes: PP_1597

88. 2-C-methyl-D-erythritol 4-phosphate cytidylyltransferase, EC 2.7.7.60
   2-C-methyl-D-erythritol 4-phosphate + CTP C9H12N3O14P3 + H+ -> 4-(cytidine 5'-diphospho)-2-C-methyl-D-erythritol + Diphosphate  (cytosol)
   Genes: PP_1614

89. 4-(cytidine 5'-diphospho)-2-C-methyl-D-erythritol kinase, EC 2.7.1.148
   4-(cytidine 5'-diphospho)-2-C-methyl-D-erythritol + ATP C10H12N5O13P3 -> 2-phospho-4-(cytidine 5'-diphospho)-2-C-methyl-D-erythritol + ADP C10H12N5O10P2 + H+  (cytosol)
   Genes: PP_0723

90. Dihydrofolate synthase, EC 6.3.2.12, 6.3.2.17
   ATP C10H12N5O13P3 + Dihydropteroate + L-Glutamate -> ADP C10H12N5O10P2 + 7,8-Dihydrofolate + H+ + Phosphate  (cytosol)
   Genes: PP_1997

91. Glutamyl-tRNA synthetase, EC 6.1.1, 6.1.1.17, 6.1.1.24
   ATP C10H12N5O13P3 + L-Glutamate + TRNA (Glu) -> AMP C10H12N5O7P + L-Glutamyl-tRNA(Glu) + Diphosphate  (cytosol)
   Genes: PP_1977

92. Glutamyl-tRNA reductase, EC 1.2.1.70
   L-Glutamyl-tRNA(Glu) + H+ + NADPH -> L-Glutamate 1-semialdehyde + NADP+ + TRNA (Glu)  (cytosol)
   Genes: PP_0732

93. Glutamate-1-semialdehyde aminotransferase, EC 5.4.3.8
   L-Glutamate 1-semialdehyde <-> 5-Amino-4-oxopentanoate  (cytosol)
   Genes: PP_4784

94. Porphobilinogen synthase, EC 4.2.1.24
   2 5-Amino-4-oxopentanoate -> H+ + 2 H2O + Porphobilinogen  (cytosol)
   Genes: PP_2913 or PP_3322

95. Hydroxymethylbilane synthase, EC 2.5.1.61, 4.3.1.8
   H2O + 4 Porphobilinogen -> Hydroxymethylbilane + 4 Ammonium  (cytosol)
   Genes: PP_0186

96. Uroporphyrinogen-III synthase, EC 4.2.1.75
   Hydroxymethylbilane -> H2O + Uroporphyrinogen III  (cytosol)
   Genes: PP_0187

97. Uroporphyrinogen methyltransferase, EC 2.1.1.107
   2 S-Adenosyl-L-methionine + Uroporphyrinogen III -> 2 S-Adenosyl-L-homocysteine + Dihydrosirohydrochlorin + H+  (cytosol)
   Genes: PP_0188 or PP_2090 or PP_3999

98. Sirohydrochlorin dehydrogenase (NAD), EC 1.3.1.76
   Dihydrosirohydrochlorin + NAD+ -> H+ + NADH + Sirohydrochlorin  (cytosol)
   Genes: PP_3999

99. Uroporphyrinogen decarboxylase (uroporphyrinogen III), EC 4.1.1.37
   4 H+ + Uroporphyrinogen III -> 4 CO2 + Coproporphyrinogen III  (cytosol)
   Genes: PP_5074

100. Coproporphyrinogen oxidase (O2 required), EC 1.3.3.3
   Coproporphyrinogen III + 2 H+ + O2 -> 2 CO2 + 2 H2O + Protoporphyrinogen IX  (cytosol)
   Genes: PP_0073

101. Protoporphyrinogen oxidase (aerobic), EC 1.3.3.4
   1.5 O2 + Protoporphyrinogen IX -> 3 H2O + Protoporphyrin  (cytosol)
   Genes: PP_0189

102. O-Phospho-4-hydroxy-L-threonine:2-oxoglutarate aminotransferase, EC 2.6.1.52
   L-Glutamate + 2-Oxo-3-hydroxy-4-phosphobutanoate <-> 2-Oxoglutarate + O-Phospho-4-hydroxy-L-threonine  (cytosol)
   Genes: PP_1768

103. Cyclic pyranopterin monophosphate synthase, EC 4.1.99.18
   GTP C10H12N5O14P3 + H2O -> Cyclic pyranopterin monophosphate + Diphosphate  (cytosol)
   Genes: (PP_1292 and PP_1969) or (PP_1292 and PP_2482) or (PP_1292 and PP_4597)

104. 3,4-Dihydroxy-2-butanone-4-phosphate synthase, EC 4.1.99.12
   D-Ribulose 5-phosphate -> 3,4-dihydroxy-2-butanone 4-phosphate + Formate + H+  (cytosol)
   Genes: PP_0516 or PP_0530 or PP_3813

105. Dephospho-CoA kinase, EC 2.7.1.24
   ATP C10H12N5O13P3 + Dephospho-CoA -> ADP C10H12N5O10P2 + CoA + H+  (cytosol)
   Genes: PP_0631

106. Erythrose 4-phosphate dehydrogenase, EC 1.2.1.72
   D-Erythrose 4-phosphate + H2O + NAD+ <-> 4-Phospho-D-erythronate + 2 H+ + NADH  (cytosol)
   Genes: PP_4964

107. Erythronate 4-phosphate (4per) dehydrogenase, EC 1.1.1.290
   4-Phospho-D-erythronate + NAD+ <-> H+ + NADH + 2-Oxo-3-hydroxy-4-phosphobutanoate  (cytosol)
   Genes: PP_2117